Folate Biosynthesis in Escherichia coli K-12
Subsystem of Escherichia coli K12 SEED model (migp11/consistency-analysis), a genome-scale metabolic model of Escherichia coli K-12. It holds 19 reactions and 13 genes.

reaction | equation | compartment | EC | gene rule | PMID
rxn02504: 2-Amino-4-hydroxy-6-(D-erythro-1,2,3-trihydroxypropyl)-7,8- | Dihydroneopterin <=> Glycolaldehyde + 6-hydroxymethyl dihydropterin | cytosol | 4.1.2.25 | peg.3006 | -
rxn02503: ATP:2-amino-4-hydroxy-6-hydroxymethyl-7,8-dihydropteridine | ATP + 6-hydroxymethyl dihydropterin <=> AMP + 2-Amino-4-hydroxy-6-hydroxymethyl-7-8-dihydropteridinediphosphate | cytosol | 2.7.6.3 | peg.142 | -
rxn02201: 2-Amino-4-hydroxy-6-hydroxymethyl-7,8-dihydropteridine- | ABEE + 2-Amino-4-hydroxy-6-hydroxymethyl-7-8-dihydropteridinediphosphate => PPi + Dihydropteroate | cytosol | 2.5.1.15 | peg.3120 | -
rxn02200: 2-Amino-4-hydroxy-6-hydroxymethyl-7,8-dihydropteridine:4- | ABEE + 6-hydroxymethyl dihydropterin <=> H2O + Dihydropteroate | cytosol | 2.5.1.15 | peg.3120 | -
rxn01603: 7,8-dihydropteroate:L-glutamate ligase (ADP-forming) | ATP + DL-Glutaminic acid + Dihydropteroate => ADP + Phosphate + H+ + Dihydrofolate | cytosol | 6.3.2.12 | peg.2289 | -
rxn00686: 5,6,7,8-Tetrahydrofolate:NADP+ oxidoreductase | NADP + Tetrahydrofolate <=> NADPH + H+ + Dihydrofolate | cytosol | 1.5.1.3 | peg.49 | -
rxn01602: Dihydrofolate:NADP+ oxidoreductase | NADP + Dihydrofolate <=> NADPH + H+ + Folate | cytosol | 1.5.1.3 | peg.49 | -
rxn01351: 2'-Deoxyguanosine 5'-triphosphate pyrophosphohydrolase | H2O + dGTP => PPi + dGMP | cytosol | 3.6.1.19 | peg.2737 | -
rxn00692: 5,10-Methylenetetrahydrofolate:glycine hydroxymethyltransferase | H2O + Glycine + 5-10-Methylenetetrahydrofolate <=> DL-Serine_C3H7NO3 + Tetrahydrofolate | cytosol | 2.1.2.1 | peg.2521 | -
rxn00689: Tetrahydrofolate:L-glutamate gamma-ligase (ADP-forming) | ATP + DL-Glutaminic acid + Tetrahydrofolate => ADP + Phosphate + H+ + THF-L-glutamate | cytosol | 6.3.2.17 | peg.2289 | -
rxn01962: XTP pyrophosphohydrolase | H2O + XTP => PPi + XMP | cytosol | 3.6.1.19 | peg.2737 | -
rxn00907: 5,10-methylenetetrahydrofolate:NADP+ oxidoreductase | NADP + 5-10-Methylenetetrahydrofolate <=> NADPH + 5-10-Methenyltetrahydrofolate | cytosol | 1.5.1.5 | peg.526 | -
rxn01257: chorismate:L-glutamine aminotransferase | L-Glutamine + Chorismate <=> DL-Glutaminic acid + ADC | cytosol | 2.6.1.85 | peg.1250 and peg.1795 and peg.3295 | -
rxn03841: 4-amino-4-deoxychorismate pyruvate-lyase | ADC => Pyruvate + H+ + ABEE | cytosol | 4.1.3.38 | peg.1081 | -
rxn02518: 2'-Deoxyinosine-5'-triphosphate pyrophosphohydrolase | H2O + dITP => PPi + dIMP | cytosol | 3.6.1.19 | peg.2737 | -
rxn00463: Uridine triphosphate pyrophosphohydrolase | H2O + UTP => PPi + UMP | cytosol | 3.6.1.8 | peg.2737 | -
rxn01519: dUTP nucleotidohydrolase | H2O + dUTP => PPi + dUMP | cytosol | 3.6.1.19 | peg.3576 | -
rxn00301: Guanosine 5'-triphosphate pyrophosphohydrolase | H2O + GTP => PPi + GMP | cytosol | 3.6.1.8 | peg.2737 | -
rxn00514: Inosine 5'-triphosphate pyrophosphohydrolase | H2O + ITP => PPi + IMP | cytosol | 3.6.1.8 | peg.2737 | -